Nicotinate and nicotinamide metabolism in Gardnerella vaginalis
Subsystem of 2702.179 (emmamglass/Gardnerella_Pangenome), a genome-scale metabolic model of Gardnerella vaginalis. It holds 12 reactions and 14 genes.
The model file names no subsystems; reactions are grouped by the subsystem or pathway that their identifiers have in BiGG, VMH, KEGG or MetaCyc, so a group may be only a fragment of its pathway.
Gene identifiers with a prefix, such as poc:NCTC13071_01717, appear to be sequence matches in KEGG and can belong to other species.

reaction | equation | compartment | EC | gene rule | PMID
NAD diphosphatase | H2O + NAD -> AMP + 2 H+ + Nicotinamide ribonucleotide | cytosol | 3.6.1.22, 3.6.1.9 | poc:NCTC13071_01717 | -
Nicotinamide-D-ribonucleotide amidohydrolase | Nicotinamide ribonucleotide + H2O <-> Nicotinate ribonucleotide + NH3 | cytosol | 3.5.1.42 | gva:HMPREF0424_1022 | -
Atp:Nicotinamide-Nucleotide Adenylyltransferase, Nucleus | ATP + Nicotinate ribonucleotide -> Deamido-NAD + PPi | cytosol | 2.7.7.1, 2.7.7.18 | mul:MUL_3692 or ssan:NX02_26605 or gva:HMPREF0424_1016 | -
Nad(+) Synthase (Glutamine-Hydrolysing) | H2O + ATP + L-Glutamine + Deamido-NAD -> NAD + PPi + AMP + L-Glutamate + 2 H+ | cytosol | 6.3.5.1 | gva:HMPREF0424_0887 | -
Deamino-NAD+ nucleotidohydrolase | H2O + Deamido-NAD <-> AMP + 2 H+ + Nicotinate ribonucleotide | cytosol | 3.6.1.22, 3.6.1.9 | poc:NCTC13071_01717 | -
Nicotinate Phosphoribosyltransferase | PPi + Nicotinate ribonucleotide <-> PRPP + Niacin | cytosol | 2.4.2.11 | aaxa:NCTC10138_01451 or gva:HMPREF0424_0330 | -
Nicotinamidase | Nicotinamide + H2O <-> Niacin + NH3 | cytosol | 3.5.1.19, 3.5.1.4 | tch:CHITON_0757 or tep:TepRe1_1603 | -
Nicotinate D-ribonucleotide phosphohydrolase | H2O + Nicotinate ribonucleotide -> Nicotinate D-ribonucleoside + Phosphate | cytosol | 3.1.3.5 | bana:BARAN1_0251 | -
Atp:Nicotinamide-Nucleotide Adenylyltransferase, Nucleus | ATP + Nicotinamide ribonucleotide <-> NAD + PPi | cytosol | 2.7.7.1, 2.7.7.18 | mul:MUL_3692 or ssan:NX02_26605 or gva:HMPREF0424_1016 | -
Nicotinamide ribonucleotide phosphohydrolase | H2O + Nicotinamide ribonucleotide <-> Phosphate + N-Ribosylnicotinamide | cytosol | 3.1.3.5 | bana:BARAN1_0251 | -
N-ribosylnicotinamide ribohydrolase | N-Ribosylnicotinamide + H2O -> H+ + Nicotinamide + beta-D-Ribofuranose | cytosol | 3.2.2.-, 3.2.2.1 | gva:HMPREF0424_0577 or gva:HMPREF0424_0319 | -
Rxnbwi-19.X | ATP + NAD <-> NADP + ADP + H+ | cytosol | 2.7.1.23 | gva:HMPREF0424_0680 | -